MegaModel for ASV01125;seqs=10675;samples=14 from 1 members (ModelSEED/MicrobiomeNotebooks): Pyrimidine synthesis
Organism: an organism or community that the file does not name
12 reactions and 2 genes.
The model file names no subsystems; reactions are grouped by the subsystem or pathway that their identifiers have in BiGG, VMH, KEGG or MetaCyc, so a group may be only a fragment of its pathway.

- Orotate + 5-Phospho-alpha-D-ribose 1-diphosphate => Orotidine 5-phosphate + Diphosphate in the cytosol. Orotidine-5-phosphate pyrophosphate phosphoribosyltransferase (EC 2.4.2.10), encoded by CKV72_RS09900. MetaNetX MNXR69599.
- Cytidine + dCTP => CMP + dCDP + H+ in the cytosol. cytidine kinase (dCTP:Cytidine) (EC 2.7.1.48), encoded by CKV72_RS04245. MetaNetX MNXR73903.
- Cytidine + dUTP => dUDP + CMP + H+ in the cytosol. cytidine kinase (dUTP:Cytidine) (EC 2.7.1.48), encoded by CKV72_RS04245. MetaNetX MNXR73904.
- Cytidine + dATP => CMP + dADP + H+ in the cytosol. cytidine kinase (dATP:Cytidine) (EC 2.7.1.48), encoded by CKV72_RS04245. MetaNetX MNXR59265.
- Cytidine + dGTP => CMP + dGDP + H+ in the cytosol. cytidine kinase (dGTP:Cytidine) (EC 2.7.1.48), encoded by CKV72_RS04245. MetaNetX MNXR73843.
- Cytidine + dTTP => CMP + dTDP + H+ in the cytosol. cytidine kinase (dTTP:Cytidine) (EC 2.7.1.48), encoded by CKV72_RS04245. MetaNetX MNXR73844.
- Uridine + UTP => H+ + UDP + UMP in the cytosol. uridine kinase (UTP:Uridine) (EC 2.7.1.48), encoded by CKV72_RS04245. MetaNetX MNXR73712.
- dCTP + Uridine => dCDP + H+ + UMP in the cytosol. uridine kinase (dCTP:Uridine) (EC 2.7.1.48), encoded by CKV72_RS04245. MetaNetX MNXR73895.
- dUTP + Uridine => dUDP + H+ + UMP in the cytosol. uridine kinase (dUTP:Uridine) (EC 2.7.1.48), encoded by CKV72_RS04245. MetaNetX MNXR73896.
- dATP + Uridine => dADP + H+ + UMP in the cytosol. uridine kinase (dATP:Uridine) (EC 2.7.1.48), encoded by CKV72_RS04245. MetaNetX MNXR59266.
- dGTP + Uridine => dGDP + H+ + UMP in the cytosol. uridine kinase (dGTP:Uridine) (EC 2.7.1.48), encoded by CKV72_RS04245. MetaNetX MNXR73814.
- dTTP + Uridine => dTDP + H+ + UMP in the cytosol. uridine kinase (dTTP:Uridine) (EC 2.7.1.48), encoded by CKV72_RS04245. MetaNetX MNXR73845.